Acarbose and validamycin biosynthesis - Streptococcus pyogenes M1 476 (serotype M1)
KEGG pathway spym00525
Organism: Streptococcus pyogenes M1 476 (serotype M1) (Prokaryotes > Bacteria > Bacilli > Streptococcus)
Projected from a reference pathway through KEGG orthologs, so not all of it need apply to this organism.
Class: Metabolism > Biosynthesis of other secondary metabolites

Reactions
* D-Glucose 1-phosphate => dTDP-glucose. dTTP + D-Glucose 1-phosphate <=> Diphosphate + dTDP-glucose (R02328, EC 2.7.7.24). Catalysed by glucose-1-phosphate thymidylyltransferase: cpsFO (M1GAS476_0799).
* dTDP-glucose => dTDP-4-oxo-6-deoxy-D-glucose. dTDP-glucose <=> dTDP-4-oxo-6-deoxy-D-glucose + H2O (R06513, EC 4.2.1.46). Catalysed by dTDP-glucose 4,6-dehydratase: cpsFQ (M1GAS476_0801).

Compounds on the reference map, across all species
D-Glucose 1-phosphate; dTDP-glucose; dTDP-4-amino-4,6-dideoxy-D-glucose; Acarbose; dTDP-4-oxo-6-deoxy-D-glucose; Validamycin A; 2-epi-5-epi-Valiolone; 2-epi-5-epi-Valiolone 7-phosphate; 5-epi-Valiolone 7-phosphate; 5-epi-Valiolone; 2-Keto-5-epi-valiolone; Valienone; Valienone 7-phosphate; Salbostatin; Cetoniacytone A; Validoxylamine A; alpha-D-Sedoheptulopyranose 7-phosphate; Acarbose 7IV-phosphate; 5-epi-Valiolol 7-phosphate; 1-epi-Valienol 7-phosphate; 1,7-Diphospho-1-epi-valienol; NDP-1-epi-valienol 7-phosphate; dTDP-acarviose-7-phosphate; 1-epi-Valienol 1-phosphate; NDP-1-epi-valienol; Salbostatin 6'-phosphate; Validamine 7-phosphate; Validone 7-phosphate; Validoxylamine A 7'-phosphate; 2-Amino-5-epi-valiolone; 2-Aminovalienone; Cetoniacytone B; Validamycin B; Valienol 1-phosphate; GDP-valienol; Valienol 7-phosphate

Related pathways
* Pentose phosphate pathway; Amino sugar and nucleotide sugar metabolism
